Path2Models BMID000000140911: Insect hormone biosynthesis
Organism: Haloarcula hispanica (strain ATCC 33960 / DSM 4426 / JCM 8911 / NBRC 102182 / NCIMB 2187 / VKM B-1755)
1 reaction.
The model assigns no subsystems; reactions are grouped by the KEGG pathway of their KEGG reaction, so a group may be only a fragment of its pathway. Arrows are two-way because the pipeline did not curate directions.

- H(+) + (2E,6E)-farnesal + NADPH ⇌ (2E,6E)-farnesol + NADP(+) in the intracellular. 2-trans,6-trans-farnesol:NADP+ 1-oxidoreductase (EC 1.1.1.216), no gene assigned. KEGG R03264.